Anaplerotic Reactions in an organism or community that the file does not name
Subsystem of iJO1366 (zakandrewking/escher), a genome-scale metabolic model of an organism or community that the file does not name. It holds 8 reactions.
The model file names no subsystems; reactions are grouped by the subsystem or pathway that their identifiers have in BiGG, VMH, KEGG or MetaCyc, so a group may be only a fragment of its pathway.

reaction | equation | compartment | EC | gene rule | PMID
ICL: Isocitrate lyase | Isocitrate -> Succinate + Glyoxylate | cytosol | 4.1.3.1 | - | -
MALS: Malate synthase | H2O + Acetyl-CoA + Glyoxylate -> L-Malate + CoA + H+ | cytosol | 2.3.3.9 | - | -
ME1: Malic enzyme (NAD) | L-Malate + NAD+ -> NADH + CO2 + Pyruvate | cytosol | 1.1.1.38, 1.1.1.39 | - | -
ME2: Malic enzyme (NADP) | L-Malate + NADP+ -> CO2 + NADPH + Pyruvate | cytosol | 1.1.1.40 | - | -
PPA: Inorganic diphosphatase | Diphosphate + H2O -> 2 Phosphate + H+ | cytosol | 3.6.1.1 | - | -
PPA2: Inorganic triphosphatase | Inorganic triphosphate + H2O -> Diphosphate + Phosphate + H+ | cytosol | 3.6.1.25 | - | -
PPC: Phosphoenolpyruvate carboxylase | H2O + Phosphoenolpyruvate + CO2 -> Phosphate + H+ + Oxaloacetate | cytosol | 4.1.1.31 | - | -
PPCK: Phosphoenolpyruvate carboxykinase | Oxaloacetate + ATP -> Phosphoenolpyruvate + CO2 + ADP | cytosol | 4.1.1.49 | - | -